A KEGG organism pathway
Organism: Pseudocoprococcus catus (Prokaryotes > Bacteria > Clostridia > Pseudocoprococcus) (part 1 of 5)
Derived from the reference map by orthology, which does not show that the pathway is active here.

[Reaction sequence 1]
1. Acetyl-[acyl-carrier protein] + Malonyl-[acyl-carrier protein] <=> Acetoacetyl-[acp]. Acetyl-[acyl-carrier protein] + Malonyl-[acyl-carrier protein] <=> Acetoacetyl-[acp] + CO2 + Acyl-carrier protein (R04355, EC 2.3.1.179). Catalysed by 3-oxoacyl-[acyl-carrier-protein] synthase II: CC1_24300.
2. Acetoacetyl-[acp] <=> (3R)-3-Hydroxybutanoyl-[acyl-carrier protein]. (3R)-3-Hydroxybutanoyl-[acyl-carrier protein] + NADP+ <=> Acetoacetyl-[acp] + NADPH + H+ (R04533, EC 1.1.1.100). Catalysed by 3-oxoacyl-[acyl-carrier protein] reductase: CC1_00450, CC1_24310.
3. (3R)-3-Hydroxybutanoyl-[acyl-carrier protein] <=> But-2-enoyl-[acyl-carrier protein]. (3R)-3-Hydroxybutanoyl-[acyl-carrier protein] <=> But-2-enoyl-[acyl-carrier protein] + H2O (R04428, EC 4.2.1.59). Catalysed by 3-hydroxyacyl-[acyl-carrier-protein] dehydratase: CC1_24280.
4. But-2-enoyl-[acyl-carrier protein] <=> Butyryl-[acp]. Butyryl-[acp] + NAD+ <=> But-2-enoyl-[acyl-carrier protein] + NADH + H+ (R04429, EC 1.3.1.9). Catalysed by enoyl-[acyl-carrier protein] reductase II: CC1_24330.
5. Butyryl-[acp] + Malonyl-[acyl-carrier protein] <=> 3-Oxohexanoyl-[acp]. Butyryl-[acp] + Malonyl-[acyl-carrier protein] <=> 3-Oxohexanoyl-[acp] + CO2 + Acyl-carrier protein (R04952, EC 2.3.1.179). Catalysed by 3-oxoacyl-[acyl-carrier-protein] synthase II: CC1_24300.
6. 3-Oxohexanoyl-[acp] <=> (3R)-3-Hydroxyhexanoyl-[acyl-carrier protein]. (3R)-3-Hydroxyhexanoyl-[acyl-carrier protein] + NADP+ <=> 3-Oxohexanoyl-[acp] + NADPH + H+ (R04953, EC 1.1.1.100). Catalysed by 3-oxoacyl-[acyl-carrier protein] reductase: CC1_00450, CC1_24310.
7. (3R)-3-Hydroxyhexanoyl-[acyl-carrier protein] <=> trans-Hex-2-enoyl-[acp]. (3R)-3-Hydroxyhexanoyl-[acyl-carrier protein] <=> trans-Hex-2-enoyl-[acp] + H2O (R04954, EC 4.2.1.59). Catalysed by 3-hydroxyacyl-[acyl-carrier-protein] dehydratase: CC1_24280.
8. trans-Hex-2-enoyl-[acp] <=> Hexanoyl-[acp]. Hexanoyl-[acp] + NAD+ <=> trans-Hex-2-enoyl-[acp] + NADH + H+ (R04955, EC 1.3.1.9). Catalysed by enoyl-[acyl-carrier protein] reductase II: CC1_24330.
9. Hexanoyl-[acp] + Malonyl-[acyl-carrier protein] <=> 3-Oxooctanoyl-[acp]. Hexanoyl-[acp] + Malonyl-[acyl-carrier protein] <=> 3-Oxooctanoyl-[acp] + CO2 + Acyl-carrier protein (R04957, EC 2.3.1.179). Catalysed by 3-oxoacyl-[acyl-carrier-protein] synthase II: CC1_24300.
10. 3-Oxooctanoyl-[acp] <=> (3R)-3-Hydroxyoctanoyl-[acyl-carrier protein]. (3R)-3-Hydroxyoctanoyl-[acyl-carrier protein] + NADP+ <=> 3-Oxooctanoyl-[acp] + NADPH + H+ (R04536, EC 1.1.1.100). Catalysed by 3-oxoacyl-[acyl-carrier protein] reductase: CC1_00450, CC1_24310.
11. (3R)-3-Hydroxyoctanoyl-[acyl-carrier protein] <=> trans-Oct-2-enoyl-[acp]. (3R)-3-Hydroxyoctanoyl-[acyl-carrier protein] <=> trans-Oct-2-enoyl-[acp] + H2O (R04537, EC 4.2.1.59). Catalysed by 3-hydroxyacyl-[acyl-carrier-protein] dehydratase: CC1_24280.
12. trans-Oct-2-enoyl-[acp] <=> Octanoyl-[acp]. Octanoyl-[acp] + NAD+ <=> trans-Oct-2-enoyl-[acp] + NADH + H+ (R04958, EC 1.3.1.9). Catalysed by enoyl-[acyl-carrier protein] reductase II: CC1_24330.
13. Octanoyl-[acp] + Malonyl-[acyl-carrier protein] <=> 3-Oxodecanoyl-[acp]. Octanoyl-[acp] + Malonyl-[acyl-carrier protein] <=> 3-Oxodecanoyl-[acp] + CO2 + Acyl-carrier protein (R04960, EC 2.3.1.179). Catalysed by 3-oxoacyl-[acyl-carrier-protein] synthase II: CC1_24300.
14. 3-Oxodecanoyl-[acp] <=> (3R)-3-Hydroxydecanoyl-[acyl-carrier protein]. (3R)-3-Hydroxydecanoyl-[acyl-carrier protein] + NADP+ <=> 3-Oxodecanoyl-[acp] + NADPH (R04534, EC 1.1.1.100). Catalysed by 3-oxoacyl-[acyl-carrier protein] reductase: CC1_00450, CC1_24310.
15. (3R)-3-Hydroxydecanoyl-[acyl-carrier protein] <=> trans-Dec-2-enoyl-[acp]. (3R)-3-Hydroxydecanoyl-[acyl-carrier protein] <=> trans-Dec-2-enoyl-[acp] + H2O (R04535, EC 4.2.1.59). Catalysed by 3-hydroxyacyl-[acyl-carrier-protein] dehydratase: CC1_24280.
16. trans-Dec-2-enoyl-[acp] <=> Decanoyl-[acp]. Decanoyl-[acp] + NAD+ <=> trans-Dec-2-enoyl-[acp] + NADH + H+ (R04961, EC 1.3.1.9). Catalysed by enoyl-[acyl-carrier protein] reductase II: CC1_24330.
17. Decanoyl-[acp] + Malonyl-[acyl-carrier protein] <=> 3-Oxododecanoyl-[acp]. Decanoyl-[acp] + Malonyl-[acyl-carrier protein] <=> 3-Oxododecanoyl-[acp] + CO2 + Acyl-carrier protein (R04963, EC 2.3.1.179). Catalysed by 3-oxoacyl-[acyl-carrier-protein] synthase II: CC1_24300.
18. 3-Oxododecanoyl-[acp] <=> (3R)-3-Hydroxydodecanoyl-[acyl-carrier protein]. (3R)-3-Hydroxydodecanoyl-[acyl-carrier protein] + NADP+ <=> 3-Oxododecanoyl-[acp] + NADPH + H+ (R04964, EC 1.1.1.100). Catalysed by 3-oxoacyl-[acyl-carrier protein] reductase: CC1_00450, CC1_24310.
19. (3R)-3-Hydroxydodecanoyl-[acyl-carrier protein] <=> trans-Dodec-2-enoyl-[acp]. (3R)-3-Hydroxydodecanoyl-[acyl-carrier protein] <=> trans-Dodec-2-enoyl-[acp] + H2O (R04965, EC 4.2.1.59). Catalysed by 3-hydroxyacyl-[acyl-carrier-protein] dehydratase: CC1_24280.
20. trans-Dodec-2-enoyl-[acp] <=> Dodecanoyl-[acyl-carrier protein]. Dodecanoyl-[acyl-carrier protein] + NAD+ <=> trans-Dodec-2-enoyl-[acp] + NADH + H+ (R04724, EC 1.3.1.9). Catalysed by enoyl-[acyl-carrier protein] reductase II: CC1_24330.
21. Dodecanoyl-[acyl-carrier protein] + Malonyl-[acyl-carrier protein] <=> 3-Oxotetradecanoyl-[acp]. Dodecanoyl-[acyl-carrier protein] + Malonyl-[acyl-carrier protein] <=> 3-Oxotetradecanoyl-[acp] + CO2 + Acyl-carrier protein (R04726, EC 2.3.1.179). Catalysed by 3-oxoacyl-[acyl-carrier-protein] synthase II: CC1_24300.
22. 3-Oxotetradecanoyl-[acp] <=> (3R)-3-Hydroxytetradecanoyl-[acyl-carrier protein]. (3R)-3-Hydroxytetradecanoyl-[acyl-carrier protein] + NADP+ <=> 3-Oxotetradecanoyl-[acp] + NADPH + H+ (R04566, EC 1.1.1.100). Catalysed by 3-oxoacyl-[acyl-carrier protein] reductase: CC1_00450, CC1_24310.
23. (3R)-3-Hydroxytetradecanoyl-[acyl-carrier protein] <=> trans-Tetradec-2-enoyl-[acp]. (3R)-3-Hydroxytetradecanoyl-[acyl-carrier protein] <=> trans-Tetradec-2-enoyl-[acp] + H2O (R04568, EC 4.2.1.59). Catalysed by 3-hydroxyacyl-[acyl-carrier-protein] dehydratase: CC1_24280.
24. trans-Tetradec-2-enoyl-[acp] <=> Tetradecanoyl-[acp]. Tetradecanoyl-[acp] + NAD+ <=> trans-Tetradec-2-enoyl-[acp] + NADH + H+ (R04966, EC 1.3.1.9). Catalysed by enoyl-[acyl-carrier protein] reductase II: CC1_24330.
25. Tetradecanoyl-[acp] + Malonyl-[acyl-carrier protein] <=> 3-Oxohexadecanoyl-[acp]. Tetradecanoyl-[acp] + Malonyl-[acyl-carrier protein] <=> 3-Oxohexadecanoyl-[acp] + CO2 + Acyl-carrier protein (R04968, EC 2.3.1.179). Catalysed by 3-oxoacyl-[acyl-carrier-protein] synthase II: CC1_24300.
26. 3-Oxohexadecanoyl-[acp] <=> (3R)-3-Hydroxypalmitoyl-[acyl-carrier protein]. (3R)-3-Hydroxypalmitoyl-[acyl-carrier protein] + NADP+ <=> 3-Oxohexadecanoyl-[acp] + NADPH + H+ (R04543, EC 1.1.1.100). Catalysed by 3-oxoacyl-[acyl-carrier protein] reductase: CC1_00450, CC1_24310.
27. (3R)-3-Hydroxypalmitoyl-[acyl-carrier protein] <=> trans-Hexadec-2-enoyl-[acp]. (3R)-3-Hydroxypalmitoyl-[acyl-carrier protein] <=> trans-Hexadec-2-enoyl-[acp] + H2O (R04544, EC 4.2.1.59). Catalysed by 3-hydroxyacyl-[acyl-carrier-protein] dehydratase: CC1_24280.
28. trans-Hexadec-2-enoyl-[acp] <=> Hexadecanoyl-[acp]. Hexadecanoyl-[acp] + NAD+ <=> trans-Hexadec-2-enoyl-[acp] + NADH + H+ (R04969, EC 1.3.1.9). Catalysed by enoyl-[acyl-carrier protein] reductase II: CC1_24330.

[Reaction sequence 2]
1. Pyruvate <=> (S)-2-Acetolactate. (S)-2-Acetolactate + CO2 <=> 2 Pyruvate (R00226, EC 2.2.1.6). Catalysed by acetolactate synthase I/II/III large subunit: CC1_05440, CC1_34250; acetolactate synthase I/III small subunit: CC1_05450, CC1_34190.
2. (S)-2-Acetolactate <=> 3-Hydroxy-3-methyl-2-oxobutanoic acid (R05071, EC 1.1.1.86). Catalysed by ketol-acid reductoisomerase: CC1_34200.
3. 3-Hydroxy-3-methyl-2-oxobutanoic acid => (R)-2,3-Dihydroxy-3-methylbutanoate. (R)-2,3-Dihydroxy-3-methylbutanoate + NADP+ <=> 3-Hydroxy-3-methyl-2-oxobutanoic acid + NADPH + H+ (R04440, EC 1.1.1.86). Catalysed by ketol-acid reductoisomerase: CC1_34200.
* Alternative to steps 2-3: (S)-2-Acetolactate => (R)-2,3-Dihydroxy-3-methylbutanoate. (R)-2,3-Dihydroxy-3-methylbutanoate + NADP+ <=> (S)-2-Acetolactate + NADPH + H+ (R04439, EC 1.1.1.86). Catalysed by ketol-acid reductoisomerase: CC1_34200.
4. (R)-2,3-Dihydroxy-3-methylbutanoate <=> 3-Methyl-2-oxobutanoic acid. (R)-2,3-Dihydroxy-3-methylbutanoate <=> 3-Methyl-2-oxobutanoic acid + H2O (R04441, EC 4.2.1.9). Catalysed by dihydroxy-acid dehydratase: CC1_34240.
5. 3-Methyl-2-oxobutanoic acid <=> L-Valine. L-Valine + 2-Oxoglutarate <=> 3-Methyl-2-oxobutanoic acid + L-Glutamate (R01214, EC 2.6.1.42). Catalysed by branched-chain amino acid aminotransferase: CC1_24940.
6. New starting compound: 2-Oxobutanoate <=> (S)-2-Aceto-2-hydroxybutanoate. Pyruvate + 2-Oxobutanoate <=> (S)-2-Aceto-2-hydroxybutanoate + CO2 (R08648, EC 2.2.1.6). Catalysed by acetolactate synthase I/II/III large subunit: CC1_05440, CC1_34250; acetolactate synthase I/III small subunit: CC1_05450, CC1_34190.
7. (S)-2-Aceto-2-hydroxybutanoate <=> (R)-3-Hydroxy-3-methyl-2-oxopentanoate (R05069, EC 1.1.1.86). Catalysed by ketol-acid reductoisomerase: CC1_34200.
8. (R)-3-Hydroxy-3-methyl-2-oxopentanoate => (R)-2,3-Dihydroxy-3-methylpentanoate. (R)-2,3-Dihydroxy-3-methylpentanoate + NADP+ <=> (R)-3-Hydroxy-3-methyl-2-oxopentanoate + NADPH + H+ (R05068, EC 1.1.1.86). Catalysed by ketol-acid reductoisomerase: CC1_34200.
9. (R)-2,3-Dihydroxy-3-methylpentanoate <=> (S)-3-Methyl-2-oxopentanoic acid. (R)-2,3-Dihydroxy-3-methylpentanoate <=> (S)-3-Methyl-2-oxopentanoic acid + H2O (R05070, EC 4.2.1.9). Catalysed by dihydroxy-acid dehydratase: CC1_34240.
10. (S)-3-Methyl-2-oxopentanoic acid <=> L-Isoleucine. L-Isoleucine + 2-Oxoglutarate <=> (S)-3-Methyl-2-oxopentanoic acid + L-Glutamate (R02199, EC 2.6.1.42). Catalysed by branched-chain amino acid aminotransferase: CC1_24940.

[Reaction sequence 3]
1. 5-Phospho-alpha-D-ribose 1-diphosphate + L-Glutamine <=> 5-Phosphoribosylamine. 5-Phosphoribosylamine + Diphosphate + L-Glutamate <=> L-Glutamine + 5-Phospho-alpha-D-ribose 1-diphosphate + H2O (R01072, EC 2.4.2.14). Catalysed by amidophosphoribosyltransferase: CC1_03340, CC1_29300.
2. 5-Phosphoribosylamine <=> 5'-Phosphoribosylglycinamide. ATP + 5-Phosphoribosylamine + Glycine <=> ADP + Orthophosphate + 5'-Phosphoribosylglycinamide (R04144, EC 6.3.4.13). Catalysed by phosphoribosylamine---glycine ligase: CC1_29330.
3. 5'-Phosphoribosylglycinamide <=> 5'-Phosphoribosyl-N-formylglycinamide. 10-Formyltetrahydrofolate + 5'-Phosphoribosylglycinamide <=> Tetrahydrofolate + 5'-Phosphoribosyl-N-formylglycinamide (R04325, EC 2.1.2.2). Catalysed by phosphoribosylglycinamide formyltransferase 1: CC1_29320.
4. 5'-Phosphoribosyl-N-formylglycinamide <=> 2-(Formamido)-N1-(5'-phosphoribosyl)acetamidine. ATP + 5'-Phosphoribosyl-N-formylglycinamide + L-Glutamine + H2O <=> ADP + Orthophosphate + 2-(Formamido)-N1-(5'-phosphoribosyl)acetamidine + L-Glutamate (R04463, EC 6.3.5.3). Catalysed by phosphoribosylformylglycinamidine synthase: CC1_33390.
5. 2-(Formamido)-N1-(5'-phosphoribosyl)acetamidine <=> Aminoimidazole ribotide. ATP + 2-(Formamido)-N1-(5'-phosphoribosyl)acetamidine <=> ADP + Orthophosphate + Aminoimidazole ribotide (R04208, EC 6.3.3.1). Catalysed by phosphoribosylformylglycinamidine cyclo-ligase: CC1_29310.
6. Aminoimidazole ribotide <=> 5-Carboxyamino-1-(5-phospho-D-ribosyl)imidazole. ATP + Aminoimidazole ribotide + HCO3- <=> ADP + Orthophosphate + 5-Carboxyamino-1-(5-phospho-D-ribosyl)imidazole (R07404, EC 6.3.4.18). Catalysed by 5-(carboxyamino)imidazole ribonucleotide synthase: CC1_29280.
7. 5-Carboxyamino-1-(5-phospho-D-ribosyl)imidazole <=> 1-(5-Phospho-D-ribosyl)-5-amino-4-imidazolecarboxylate (R07405, EC 5.4.99.18). Catalysed by 5-(carboxyamino)imidazole ribonucleotide mutase: CC1_29290.
8. 1-(5-Phospho-D-ribosyl)-5-amino-4-imidazolecarboxylate <=> 1-(5'-Phosphoribosyl)-5-amino-4-(N-succinocarboxamide)-imidazole. ATP + 1-(5-Phospho-D-ribosyl)-5-amino-4-imidazolecarboxylate + L-Aspartate <=> ADP + Orthophosphate + 1-(5'-Phosphoribosyl)-5-amino-4-(N-succinocarboxamide)-imidazole (R04591, EC 6.3.2.6). Catalysed by phosphoribosylaminoimidazole-succinocarboxamide synthase: CC1_03330.
9. 1-(5'-Phosphoribosyl)-5-amino-4-(N-succinocarboxamide)-imidazole <=> 1-(5'-Phosphoribosyl)-5-amino-4-imidazolecarboxamide. 1-(5'-Phosphoribosyl)-5-amino-4-(N-succinocarboxamide)-imidazole <=> Fumarate + 1-(5'-Phosphoribosyl)-5-amino-4-imidazolecarboxamide (R04559, EC 4.3.2.2). Catalysed by adenylosuccinate lyase: CC1_03350.
10. 1-(5'-Phosphoribosyl)-5-amino-4-imidazolecarboxamide <=> 1-(5'-Phosphoribosyl)-5-formamido-4-imidazolecarboxamide. 10-Formyltetrahydrofolate + 1-(5'-Phosphoribosyl)-5-amino-4-imidazolecarboxamide <=> Tetrahydrofolate + 1-(5'-Phosphoribosyl)-5-formamido-4-imidazolecarboxamide (R04560, EC 2.1.2.3). Catalysed by phosphoribosylaminoimidazolecarboxamide formyltransferase / IMP cyclohydrolase: CC1_15770.
11. 1-(5'-Phosphoribosyl)-5-formamido-4-imidazolecarboxamide <=> IMP. IMP + H2O <=> 1-(5'-Phosphoribosyl)-5-formamido-4-imidazolecarboxamide (R01127, EC 3.5.4.10). Catalysed by phosphoribosylaminoimidazolecarboxamide formyltransferase / IMP cyclohydrolase: CC1_15770; IMP cyclohydrolase: CC1_15760.

[Reaction sequence 4]
1. 5-Phospho-alpha-D-ribose 1-diphosphate <=> 1-(5-Phospho-D-ribosyl)-ATP. 1-(5-Phospho-D-ribosyl)-ATP + Diphosphate <=> ATP + 5-Phospho-alpha-D-ribose 1-diphosphate (R01071, EC 2.4.2.17). Catalysed by ATP phosphoribosyltransferase: CC1_17600; ATP phosphoribosyltransferase regulatory subunit: CC1_17590.
2. 1-(5-Phospho-D-ribosyl)-ATP <=> Phosphoribosyl-AMP. 1-(5-Phospho-D-ribosyl)-ATP + H2O <=> Phosphoribosyl-AMP + Diphosphate (R04035, EC 3.6.1.31). Catalysed by phosphoribosyl-AMP cyclohydrolase / phosphoribosyl-ATP pyrophosphohydrolase: CC1_17640.
3. Phosphoribosyl-AMP <=> 5-(5-Phospho-D-ribosylaminoformimino)-1-(5-phosphoribosyl)-imidazole-4-carboxamide. Phosphoribosyl-AMP + H2O <=> 5-(5-Phospho-D-ribosylaminoformimino)-1-(5-phosphoribosyl)-imidazole-4-carboxamide (R04037, EC 3.5.4.19). Catalysed by phosphoribosyl-AMP cyclohydrolase / phosphoribosyl-ATP pyrophosphohydrolase: CC1_17640.
4. 5-(5-Phospho-D-ribosylaminoformimino)-1-(5-phosphoribosyl)-imidazole-4-carboxamide <=> N-(5'-Phospho-D-1'-ribulosylformimino)-5-amino-1-(5''-phospho-D-ribosyl)-4-imidazolecarboxamide (R04640, EC 5.3.1.16). Catalysed by phosphoribosylformimino-5-aminoimidazole carboxamide ribotide isomerase: CC1_22900.
5. N-(5'-Phospho-D-1'-ribulosylformimino)-5-amino-1-(5''-phospho-D-ribosyl)-4-imidazolecarboxamide <=> D-erythro-1-(Imidazol-4-yl)glycerol 3-phosphate. N-(5'-Phospho-D-1'-ribulosylformimino)-5-amino-1-(5''-phospho-D-ribosyl)-4-imidazolecarboxamide + L-Glutamine <=> D-erythro-1-(Imidazol-4-yl)glycerol 3-phosphate + 1-(5'-Phosphoribosyl)-5-amino-4-imidazolecarboxamide + L-Glutamate (R04558, EC 4.3.2.10). Catalysed by imidazole glycerol-phosphate synthase subunit HisF: CC1_16990; imidazole glycerol-phosphate synthase subunit HisH: CC1_16980.
6. D-erythro-1-(Imidazol-4-yl)glycerol 3-phosphate <=> 3-(Imidazol-4-yl)-2-oxopropyl phosphate. D-erythro-1-(Imidazol-4-yl)glycerol 3-phosphate <=> 3-(Imidazol-4-yl)-2-oxopropyl phosphate + H2O (R03457, EC 4.2.1.19). Catalysed by imidazoleglycerol-phosphate dehydratase: CC1_17620.
7. 3-(Imidazol-4-yl)-2-oxopropyl phosphate <=> L-Histidinol phosphate. L-Histidinol phosphate + 2-Oxoglutarate <=> 3-(Imidazol-4-yl)-2-oxopropyl phosphate + L-Glutamate (R03243, EC 2.6.1.9). Catalysed by histidinol-phosphate aminotransferase: CC1_31990.
8. L-Histidinol phosphate <=> L-Histidinol. L-Histidinol phosphate + H2O <=> L-Histidinol + Orthophosphate (R03013, EC 3.1.3.15). Catalysed by histidinol-phosphatase (PHP family): CC1_06670.
9. L-Histidinol <=> L-Histidinal. L-Histidinol + NAD+ <=> L-Histidinal + NADH + H+ (R03012, EC 1.1.1.23). Catalysed by histidinol dehydrogenase: CC1_17610.
10. L-Histidinal <=> L-Histidine. L-Histidinal + H2O + NAD+ <=> L-Histidine + NADH + H+ (R01163, EC 1.1.1.23). Catalysed by histidinol dehydrogenase: CC1_17610.

[Reaction sequence 5]
1. alpha-D-Glucose <=> alpha-D-Glucose 6-phosphate. ATP + alpha-D-Glucose <=> ADP + alpha-D-Glucose 6-phosphate (R01786, EC 2.7.1.2). Catalysed by glucokinase: CC1_01820.
2. alpha-D-Glucose 6-phosphate <=> D-Fructose 6-phosphate (R13199, EC 5.3.1.9). Catalysed by glucose-6-phosphate isomerase: CC1_12410, CC1_13280.
3. D-Fructose 6-phosphate <=> D-Fructose 1,6-bisphosphate. ATP + D-Fructose 6-phosphate <=> ADP + D-Fructose 1,6-bisphosphate (R00756, EC 2.7.1.11). Catalysed by 6-phosphofructokinase 1: CC1_01880, CC1_12800; ATP-dependent phosphofructokinase / diphosphate-dependent phosphofructokinase: CC1_13210, CC1_28650.
4. D-Fructose 1,6-bisphosphate <=> Glycerone phosphate + D-Glyceraldehyde 3-phosphate (R01068, EC 4.1.2.13). Catalysed by fructose-bisphosphate aldolase, class II: CC1_12700, CC1_13320.
5. Glycerone phosphate <=> D-Glyceraldehyde 3-phosphate. D-Glyceraldehyde 3-phosphate <=> Glycerone phosphate (R01015, EC 5.3.1.1). Catalysed by triosephosphate isomerase (TIM): CC1_13220, CC1_18650.
6. D-Glyceraldehyde 3-phosphate <=> 3-Phospho-D-glyceroyl phosphate. D-Glyceraldehyde 3-phosphate + Orthophosphate + NAD+ <=> 3-Phospho-D-glyceroyl phosphate + NADH + H+ (R01061, EC 1.2.1.12). Catalysed by glyceraldehyde 3-phosphate dehydrogenase (phosphorylating): CC1_18630.
7. 3-Phospho-D-glyceroyl phosphate <=> 3-Phospho-D-glycerate. ATP + 3-Phospho-D-glycerate <=> ADP + 3-Phospho-D-glyceroyl phosphate (R01512, EC 2.7.2.3). Catalysed by phosphoglycerate kinase: CC1_18640.
8. 3-Phospho-D-glycerate <=> 2-Phospho-D-glycerate. 2-Phospho-D-glycerate <=> 3-Phospho-D-glycerate (R01518, EC 5.4.2.12). Catalysed by 2,3-bisphosphoglycerate-independent phosphoglycerate mutase: CC1_18660.
9. 2-Phospho-D-glycerate <=> Phosphoenolpyruvate. 2-Phospho-D-glycerate <=> Phosphoenolpyruvate + H2O (R00658, EC 4.2.1.11). Catalysed by enolase 1/2/3: CC1_34110.
10. Phosphoenolpyruvate <=> Pyruvate. ATP + Pyruvate <=> ADP + Phosphoenolpyruvate (R00200, EC 2.7.1.40). Catalysed by pyruvate kinase: CC1_19230.

[Reaction sequence 6]
1. Cob(II)yrinate a,c diamide <=> Adenosyl cobyrinate a,c diamide. 2 ATP + 2 Cob(II)yrinate a,c diamide + [Reduced NADPH---hemoprotein reductase] <=> 2 Triphosphate + 2 Adenosyl cobyrinate a,c diamide + [Oxidized NADPH---hemoprotein reductase] (R12184, EC 2.5.1.17). Catalysed by cob(I)alamin adenosyltransferase: CC1_14130.
2. Adenosyl cobyrinate a,c diamide <=> Adenosyl cobyrinate hexaamide. Adenosyl cobyrinate a,c diamide + 4 L-Glutamine + 4 ATP + 4 H2O <=> Adenosyl cobyrinate hexaamide + 4 L-Glutamate + 4 Orthophosphate + 4 ADP (R05225, EC 6.3.5.10). Catalysed by adenosylcobyric acid synthase: CC1_11830.
3. Adenosyl cobyrinate hexaamide <=> Adenosyl cobinamide. ATP + Adenosyl cobyrinate hexaamide + (R)-1-Aminopropan-2-ol <=> ADP + Orthophosphate + Adenosyl cobinamide (R07302, EC 6.3.1.10). Catalysed by adenosylcobinamide-phosphate synthase: CC1_11820.
4. Adenosyl cobinamide <=> Adenosyl cobinamide phosphate. Adenosyl cobinamide + ATP <=> Adenosyl cobinamide phosphate + ADP (R05221, EC 2.7.1.156). Catalysed by adenosylcobinamide kinase / adenosylcobinamide-phosphate guanylyltransferase: CC1_11780, CC1_11800. Alternatively: Adenosyl cobinamide + GTP <=> Adenosyl cobinamide phosphate + GDP (R06558, EC 2.7.1.156). Catalysed by adenosylcobinamide kinase / adenosylcobinamide-phosphate guanylyltransferase: CC1_11780, CC1_11800.
* Alternative to steps 3-4: Adenosyl cobyrinate hexaamide <=> Adenosyl cobinamide phosphate. Adenosyl cobyrinate hexaamide + D-1-Aminopropan-2-ol O-phosphate + ATP <=> Adenosyl cobinamide phosphate + ADP + Orthophosphate (R06529, EC 6.3.1.10). Catalysed by adenosylcobinamide-phosphate synthase: CC1_11820.
5. Adenosyl cobinamide phosphate <=> Adenosine-GDP-cobinamide. Adenosyl cobinamide phosphate + GTP <=> Adenosine-GDP-cobinamide + Diphosphate (R05222, EC 2.7.7.62). Catalysed by adenosylcobinamide kinase / adenosylcobinamide-phosphate guanylyltransferase: CC1_11780, CC1_11800.
6. New starting compound: Dimethylbenzimidazole <=> N1-(5-Phospho-alpha-D-ribosyl)-5,6-dimethylbenzimidazole. Nicotinate D-ribonucleotide + Dimethylbenzimidazole <=> Nicotinate + N1-(5-Phospho-alpha-D-ribosyl)-5,6-dimethylbenzimidazole + H+ (R04148, EC 2.4.2.21). Catalysed by nicotinate-nucleotide--dimethylbenzimidazole phosphoribosyltransferase: CC1_11770.
7. N1-(5-Phospho-alpha-D-ribosyl)-5,6-dimethylbenzimidazole <=> alpha-Ribazole. N1-(5-Phospho-alpha-D-ribosyl)-5,6-dimethylbenzimidazole + H2O <=> alpha-Ribazole + Orthophosphate (R04594, EC 3.1.3.73). Catalysed by alpha-ribazole phosphatase: CC1_11810.
8. Adenosine-GDP-cobinamide + alpha-Ribazole <=> Cobamide coenzyme. Cobamide coenzyme + GMP <=> Adenosine-GDP-cobinamide + alpha-Ribazole (R05223, EC 2.7.8.26). Catalysed by adenosylcobinamide-GDP ribazoletransferase: CC1_11790.

[Reaction sequence 7]
1. L-Aspartate <=> 4-Phospho-L-aspartate. ATP + L-Aspartate <=> ADP + 4-Phospho-L-aspartate (R00480, EC 2.7.2.4). Catalysed by aspartate kinase: CC1_07250.
2. 4-Phospho-L-aspartate <=> L-Aspartate 4-semialdehyde. L-Aspartate 4-semialdehyde + Orthophosphate + NADP+ <=> 4-Phospho-L-aspartate + NADPH + H+ (R02291, EC 1.2.1.11). Catalysed by aspartate-semialdehyde dehydrogenase: CC1_33020.
3. L-Aspartate 4-semialdehyde <=> (2S,4S)-4-Hydroxy-2,3,4,5-tetrahydrodipicolinate. L-Aspartate 4-semialdehyde + Pyruvate <=> (2S,4S)-4-Hydroxy-2,3,4,5-tetrahydrodipicolinate + H2O (R10147, EC 4.3.3.7). Catalysed by 4-hydroxy-tetrahydrodipicolinate synthase: CC1_03880, CC1_33680.
4. (2S,4S)-4-Hydroxy-2,3,4,5-tetrahydrodipicolinate <=> 2,3,4,5-Tetrahydrodipicolinate. 2,3,4,5-Tetrahydrodipicolinate + NAD+ + H2O <=> (2S,4S)-4-Hydroxy-2,3,4,5-tetrahydrodipicolinate + NADH + H+ (R04198, EC 1.17.1.8). Catalysed by 4-hydroxy-tetrahydrodipicolinate reductase: CC1_33690. Alternatively: 2,3,4,5-Tetrahydrodipicolinate + NADP+ + H2O <=> (2S,4S)-4-Hydroxy-2,3,4,5-tetrahydrodipicolinate + NADPH + H+ (R04199, EC 1.17.1.8). Catalysed by 4-hydroxy-tetrahydrodipicolinate reductase: CC1_33690.
5. 2,3,4,5-Tetrahydrodipicolinate <=> LL-2,6-Diaminoheptanedioate. LL-2,6-Diaminoheptanedioate + 2-Oxoglutarate <=> 2,3,4,5-Tetrahydrodipicolinate + L-Glutamate + H2O (R07613, EC 2.6.1.83). Catalysed by LL-diaminopimelate aminotransferase: CC1_00840, CC1_06680.
6. LL-2,6-Diaminoheptanedioate <=> meso-2,6-Diaminoheptanedioate (R02735, EC 5.1.1.7). Catalysed by diaminopimelate epimerase: CC1_07110.
7. meso-2,6-Diaminoheptanedioate <=> L-Lysine. meso-2,6-Diaminoheptanedioate <=> L-Lysine + CO2 (R00451, EC 4.1.1.20). Catalysed by diaminopimelate decarboxylase: CC1_24920.

[Reaction sequence 8]
1. Oxaloacetate <=> Phosphoenolpyruvate. ATP + Oxaloacetate <=> ADP + Phosphoenolpyruvate + CO2 (R00341, EC 4.1.1.49). Catalysed by phosphoenolpyruvate carboxykinase (ATP): CC1_05170.
2. Phosphoenolpyruvate <=> 2-Phospho-D-glycerate. Reaction R00658 (CC1_34110), as in step 9 of reaction sequence 5.
3. 2-Phospho-D-glycerate <=> 3-Phospho-D-glycerate. Reaction R01518 (CC1_18660), as in step 8 of reaction sequence 5.
4. 3-Phospho-D-glycerate <=> 3-Phospho-D-glyceroyl phosphate. Reaction R01512 (CC1_18640), as in step 7 of reaction sequence 5.
5. 3-Phospho-D-glyceroyl phosphate <=> D-Glyceraldehyde 3-phosphate. Reaction R01061 (CC1_18630), as in step 6 of reaction sequence 5.
6. D-Glyceraldehyde 3-phosphate <=> Glycerone phosphate. Reaction R01015 (CC1_13220, CC1_18650), as in step 5 of reaction sequence 5.
7. Glycerone phosphate + D-Glyceraldehyde 3-phosphate <=> D-Fructose 1,6-bisphosphate. Reaction R01068 (CC1_12700, CC1_13320), as in step 4 of reaction sequence 5.
8. D-Fructose 1,6-bisphosphate <=> D-Fructose 6-phosphate. D-Fructose 1,6-bisphosphate + H2O <=> D-Fructose 6-phosphate + Orthophosphate (R00762, EC 3.1.3.11). Catalysed by fructose-1,6-bisphosphatase III: CC1_33700.

[Reaction sequence 9]
1. GTP <=> Formamidopyrimidine nucleoside triphosphate. GTP + H2O <=> Formamidopyrimidine nucleoside triphosphate (R00428, EC 3.5.4.16). Catalysed by GTP cyclohydrolase IA: CC1_20080.
2. Formamidopyrimidine nucleoside triphosphate <=> 2,5-Diaminopyrimidine nucleoside triphosphate. Formamidopyrimidine nucleoside triphosphate + H2O <=> 2,5-Diaminopyrimidine nucleoside triphosphate + Formate (R05046, EC 3.5.4.16). Catalysed by GTP cyclohydrolase IA: CC1_20080.
3. 2,5-Diaminopyrimidine nucleoside triphosphate <=> 2,5-Diamino-6-(5'-triphosphoryl-3',4'-trihydroxy-2'-oxopentyl)-amino-4-oxopyrimidine (R05048, EC 3.5.4.16). Catalysed by GTP cyclohydrolase IA: CC1_20080.
4. 2,5-Diamino-6-(5'-triphosphoryl-3',4'-trihydroxy-2'-oxopentyl)-amino-4-oxopyrimidine <=> 7,8-Dihydroneopterin 3'-triphosphate. 7,8-Dihydroneopterin 3'-triphosphate + H2O <=> 2,5-Diamino-6-(5'-triphosphoryl-3',4'-trihydroxy-2'-oxopentyl)-amino-4-oxopyrimidine (R04639, EC 3.5.4.16). Catalysed by GTP cyclohydrolase IA: CC1_20080.
5. 7,8-Dihydroneopterin 3'-triphosphate <=> 6-Carboxy-5,6,7,8-tetrahydropterin. 7,8-Dihydroneopterin 3'-triphosphate + H2O <=> 6-Carboxy-5,6,7,8-tetrahydropterin + Acetaldehyde + Triphosphate (R09959, EC 4.1.2.50). Catalysed by 6-pyruvoyltetrahydropterin/6-carboxytetrahydropterin synthase: CC1_20060.
6. 6-Carboxy-5,6,7,8-tetrahydropterin <=> 7-Carboxy-7-carbaguanine. 6-Carboxy-5,6,7,8-tetrahydropterin <=> 7-Carboxy-7-carbaguanine + Ammonia (R10002, EC 4.3.99.3). Catalysed by 7-carboxy-7-deazaguanine synthase: CC1_20070.
7. 7-Carboxy-7-carbaguanine <=> 7-Cyano-7-carbaguanine. 2 ATP + Ammonia + 7-Carboxy-7-carbaguanine <=> 2 AMP + 2 Diphosphate + 7-Cyano-7-carbaguanine (R09978, EC 6.3.4.20). Catalysed by 7-cyano-7-deazaguanine synthase: CC1_20090.
8. 7-Cyano-7-carbaguanine <=> 7-Aminomethyl-7-carbaguanine. 7-Aminomethyl-7-carbaguanine + 2 NADP+ <=> 7-Cyano-7-carbaguanine + 2 NADPH + 2 H+ (R07605, EC 1.7.1.13). Catalysed by 7-cyano-7-deazaguanine reductase: CC1_20100.

[Reaction sequence 10]
1. L-Glutamine <=> Carbamoyl phosphate. 2 ATP + L-Glutamine + HCO3- + H2O <=> 2 ADP + Orthophosphate + L-Glutamate + Carbamoyl phosphate (R00575, EC 6.3.5.5). Catalysed by carbamoyl-phosphate synthase large subunit: CC1_06430, CC1_32370; carbamoyl-phosphate synthase small subunit: CC1_32360.
2. Carbamoyl phosphate <=> N-Carbamoyl-L-aspartate. Carbamoyl phosphate + L-Aspartate <=> Orthophosphate + N-Carbamoyl-L-aspartate (R01397, EC 2.1.3.2). Catalysed by aspartate carbamoyltransferase catalytic subunit: CC1_29580; aspartate carbamoyltransferase regulatory subunit: CC1_29570.
3. N-Carbamoyl-L-aspartate <=> (S)-Dihydroorotate. (S)-Dihydroorotate + H2O <=> N-Carbamoyl-L-aspartate (R01993, EC 3.5.2.3). Catalysed by dihydroorotase: CC1_24450.
4. (S)-Dihydroorotate <=> Orotate. (S)-Dihydroorotate + NAD+ <=> Orotate + H+ + NADH (R01869, EC 1.3.1.14). Catalysed by dihydroorotate dehydrogenase electron transfer subunit: CC1_28960; dihydroorotate dehydrogenase (NAD+) catalytic subunit: CC1_28970.
5. Orotate + 5-Phospho-alpha-D-ribose 1-diphosphate <=> Orotidine 5'-phosphate. Orotidine 5'-phosphate + Diphosphate <=> Orotate + 5-Phospho-alpha-D-ribose 1-diphosphate (R01870, EC 2.4.2.10). Catalysed by orotate phosphoribosyltransferase: CC1_29230.
6. Orotidine 5'-phosphate <=> UMP. Orotidine 5'-phosphate <=> UMP + CO2 (R00965, EC 4.1.1.23). Catalysed by orotidine-5'-phosphate decarboxylase: CC1_28950.

[Reaction sequence 11 (genes listed for only part of it)]
1. AMP <=> IMP. Reaction R00181. No gene is listed for this step.
2. IMP <=> Inosine. IMP + H2O <=> Inosine + Orthophosphate (R01126, EC 3.1.3.5). Catalysed by 5'-nucleotidase: CC1_24850; 5'-nucleotidase / UDP-sugar diphosphatase: CC1_20030.
3. From the substrate of step 1: AMP <=> Adenosine. AMP + H2O <=> Adenosine + Orthophosphate (R00183, EC 3.1.3.5). Catalysed by 5'-nucleotidase: CC1_24850; 5'-nucleotidase / UDP-sugar diphosphatase: CC1_20030.
4. Adenosine <=> Inosine. Adenosine + H2O <=> Inosine + Ammonia (R01560, EC 3.5.4.4). Catalysed by purine-nucleoside/S-methyl-5'-thioadenosine phosphorylase / adenosine deaminase: CC1_17440.
5. Inosine <=> Hypoxanthine. Inosine + Orthophosphate <=> Hypoxanthine + alpha-D-Ribose 1-phosphate (R01863, EC 2.4.2.1). Catalysed by purine-nucleoside phosphorylase: CC1_00790; purine-nucleoside/S-methyl-5'-thioadenosine phosphorylase / adenosine deaminase: CC1_17440.
6. Hypoxanthine <=> Xanthine. Hypoxanthine + NAD+ + H2O <=> Xanthine + NADH + H+ (R01768, EC 1.17.1.4). Catalysed by xanthine dehydrogenase molybdenum-binding subunit: CC1_24550; xanthine dehydrogenase FAD-binding subunit: CC1_24540, CC1_24580; xanthine dehydrogenase iron-sulfur-binding subunit: CC1_24530.
7. Xanthine <=> Urate. Xanthine + NAD+ + H2O <=> Urate + NADH + H+ (R02103, EC 1.17.1.4). Catalysed by xanthine dehydrogenase molybdenum-binding subunit: CC1_24550; xanthine dehydrogenase FAD-binding subunit: CC1_24540, CC1_24580; xanthine dehydrogenase iron-sulfur-binding subunit: CC1_24530.

Name of this pathway: Metabolic pathways - Pseudocoprococcus catus
KEGG pathway cct01100
Class: Pathway map
